AAA044O16_SEED_model (joshamilton/Hamilton_acI_2017): Exchange and demand reactions
Organism: an organism or community that the file does not name
38 reactions.

Boundary reactions, extracellular_0, both ways: L-Valine; Mg; Vitamin B12; Phosphate; Spermidine; Glycerol-3-phosphate; K+; Maltohexaose; L-Isoleucine; NH3; L-Leucine; HYXN; Fe2+; Cl-; Cd2+; Amylotriose; Cytosine; Ni2+; Hg2+; Sulfate; Cbl; Thiamin; Na+; Uracil; Xylose; Cu2+; Pb; Co2+; Maltose; Urea; Putrescine; Vitamin B12r; Allantoin; fe3; H2O; CO2; O2.

Boundary reactions, cytosol_0, both ways: Biomass.